One subsystem of Achromobacter xylosoxidans GCA_000165835.1 (cristalzucsd/Achromobacter_xylosoxidans), a genome-scale metabolic model of Achromobacter xylosoxidans: 9 reactions and 22 genes.
The model file names no subsystems; reactions are grouped by the subsystem or pathway that their identifiers have in BiGG, VMH, KEGG or MetaCyc, so a group may be only a fragment of its pathway.

reaction | equation | compartment | EC | gene rule | PMID
Fumarate reductase | Fumarate + 2-Demethylmenaquinol 8 => 2-Demethylmenaquinone 8 + Succinate | cytoplasm | 1.3.99.1 | G_ADP19192__46__1 [ADP19192.1] or G_ADP13879__46__1 [ADP13879.1] or G_ADP13879__46__1 [ADP13879.1] | -
Succinyl-CoA synthetase (ADP-forming) | ATP + Succinate + CoA <=> ADP + Phosphate + Succinyl-CoA | cytoplasm | 6.2.1.5 | G_ADP15209__46__1 [ADP15209.1] and G_ADP15210__46__1 [ADP15210.1] | -
Fumarase | Fumarate + H2O <=> L-Malate | cytoplasm | 4.2.1.2 | G_ADP14232__46__1 [ADP14232.1] or G_ADP14232__46__1 [ADP14232.1] or G_ADP14232__46__1 [ADP14232.1] | -
Malate dehydrogenase | NAD+ + L-Malate <=> H+ + Oxaloacetate + NADH | cytoplasm | 1.1.1.37, 1.1.1.299 | G_ADP13828__46__1 [ADP13828.1] or G_ADP14965__46__1 [ADP14965.1] or G_ADP15436__46__1 [ADP15436.1] or G_ADP17479__46__1 [ADP17479.1] | -
Citrate synthase | Acetyl-CoA + H2O + Oxaloacetate => H+ + Citrate + CoA | cytoplasm | 2.3.3.16, 2.3.3.1, 2.3.3.3 | G_ADP14972__46__1 [ADP14972.1] | -
Aconitase (half-reaction A, Citrate hydro-lyase) | Citrate <=> H2O + Cis-Aconitate | cytoplasm | 4.2.1.3 | G_ADP17754__46__1 [ADP17754.1] or G_ADP17739__46__1 [ADP17739.1] or G_ADP18625__46__1 [ADP18625.1] | -
Aconitase (half-reaction B, Isocitrate hydro-lyase) | H2O + Cis-Aconitate <=> Isocitrate | cytoplasm | 4.2.1.3 | G_ADP17754__46__1 [ADP17754.1] or G_ADP17739__46__1 [ADP17739.1] or G_ADP18625__46__1 [ADP18625.1] | -
Isocitrate dehydrogenase (NADP) | NADP+ + Isocitrate <=> 2-Oxoglutarate + NADPH + CO2 | cytoplasm | 1.1.1.42 | G_ADP16399__46__1 [ADP16399.1] or G_ADP14525__46__1 [ADP14525.1] | -
2-Oxogluterate dehydrogenase | 2-Oxoglutarate + NAD+ + CoA => NADH + CO2 + Succinyl-CoA | cytoplasm | 1.2.1.52, 2.3.1.61, 1.8.1.4, 1.2.4.2 | G_ADP14983__46__1 [ADP14983.1] or G_ADP14984__46__1 [ADP14984.1] or (G_ADP14985__46__1 [ADP14985.1] and G_ADP15952__46__1 [ADP15952.1] and G_ADP16043__46__1 [ADP16043.1] and G_ADP16724__46__1 [ADP16724.1] and G_ADP19231__46__1 [ADP19231.1]) | -

Genes: G_ADP14972__46__1, G_ADP16399__46__1, G_ADP14525__46__1, G_ADP19192__46__1, G_ADP13879__46__1, G_ADP13828__46__1, G_ADP14965__46__1, G_ADP15436__46__1, G_ADP17479__46__1, G_ADP14232__46__1, G_ADP14983__46__1, G_ADP14984__46__1, G_ADP14985__46__1, G_ADP15952__46__1, G_ADP16043__46__1, G_ADP16724__46__1, G_ADP19231__46__1, G_ADP15209__46__1, G_ADP15210__46__1, G_ADP17754__46__1, G_ADP17739__46__1, G_ADP18625__46__1

Subsystem: Citric Acid Cycle